One subsystem of KBase model GCF_000026345.1, a genome-scale metabolic model of Escherichia coli IAI39: 14 reactions and 20 genes.
The model file names no subsystems; reactions are grouped by the subsystem or pathway that their identifiers have in BiGG, VMH, KEGG or MetaCyc, so a group may be only a fragment of its pathway.

1. (S)-methylmalonyl-CoA carboxy-lyase (propanoyl-CoA-forming), EC 4.1.1.41, 4.1.1.94, 7.2.4.3
   H+ + D-methylmalonyl-CoA -> CO2 + Propionyl-CoA  (cytosol)
   Genes: ECIAI39_3333

2. propanoyl-CoA:oxaloacetate C-propanoyltransferase (thioester-hydrolysing, 1-carboxyethyl-forming), EC 2.3.3.5, 4.1.3.31
   H2O + Oxaloacetate + Propionyl-CoA -> CoA + H+ + 2-Methylcitrate  (cytosol)
   Genes: ECIAI39_0347

3. 2-Hydroxybutane-1,2,3-tricarboxylate hydro-lyase, EC 4.2.1.79
   2-Methylcitrate <-> H2O + cis-2-Methylaconitate  (cytosol)
   Genes: ECIAI39_0346

4. (2S,3R)-3-Hydroxybutane-1,2,3-tricarboxylate hydro-lyase, EC 4.2.1.99
   Methylisocitrate <-> H2O + cis-2-Methylaconitate  (cytosol)
   Genes: ECIAI39_1617

5. propanoyl-CoA:formate C-propanoyltransferase, EC 2.3.1.-, 2.3.1.54
   CoA + 2-Oxobutyrate <-> Formate + Propionyl-CoA  (cytosol)
   Genes: (ECIAI39_3038 and ECIAI39_2245 and ECIAI39_4211 and ECIAI39_0800 and ECIAI39_3615) or ECIAI39_3615

6. propanoyl-CoA:phosphate propanoyltransferase, EC 2.3.1.-, 2.3.1.222, 2.3.1.8
   Phosphate + Propionyl-CoA <-> CoA + Propionyl phosphate  (cytosol)
   Genes: ECIAI39_2444

7. ATP:propanoate phosphotransferase, EC 2.7.2.1, 2.7.2.15
   ATP + Propionate <-> ADP + Propionyl phosphate  (cytosol)
   Genes: (ECIAI39_3616 and ECIAI39_2443) or ECIAI39_3616

8. Propanoate:CoA ligase (ADP-forming), EC 6.2.1.13
   ATP + CoA + Propionate <-> ADP + Phosphate + Propionyl-CoA  (cytosol)
   Genes: ECIAI39_4491 and ECIAI39_0345

9. (2S,3R)-3-hydroxybutane-1,2,3-tricarboxylate pyruvate-lyase (succinate-forming), EC 4.1.3.30
   Methylisocitrate <-> Pyruvate + Succinate  (cytosol)
   Genes: ECIAI39_0348

10. glycerone-phosphate phosphate-lyase (methylglyoxal-forming), EC 4.2.3.3
   Glycerone-phosphate -> Phosphate + 2-Oxopropanal  (cytosol)
   Genes: ECIAI39_2183

11. ATP:propanoate adenylyltransferase, EC 6.2.1.1, 6.2.1.17
   PPi + Propionyladenylate -> ATP + Propionate  (cytosol)
   Genes: ECIAI39_4491

12. Propionyladenylate:CoA propionyltransferase, EC 6.2.1.1, 6.2.1.17
   CoA + Propionyladenylate -> AMP + H+ + Propionyl-CoA  (cytosol)
   Genes: ECIAI39_4491

13. Propane-1,2-diol:NAD+ oxidoreductase, EC 1.1.1.77
   NAD + 1,2-Propanediol <-> NADH + H+ + L-Lactaldehyde  (cytosol)
   Genes: ECIAI39_3221

14. Acetoacetyl-CoA:acetate CoA-transferase, EC 2.8.3.-, 2.8.3.8
   Acetate + Acetoacetyl-CoA <-> Acetyl-CoA + Acetoacetate  (cytosol)
   Genes: ECIAI39_2359 and ECIAI39_1364 and ECIAI39_2360

Genes: ECIAI39_0347, ECIAI39_3333, ECIAI39_0348, ECIAI39_3038, ECIAI39_2245, ECIAI39_4211, ECIAI39_0800, ECIAI39_3615, ECIAI39_2183, ECIAI39_2444, ECIAI39_4491, ECIAI39_0345, ECIAI39_3221, ECIAI39_0346, ECIAI39_3616, ECIAI39_2443, ECIAI39_1617, ECIAI39_2359, ECIAI39_1364, ECIAI39_2360

Subsystem: Propanoate metabolism